410072.0 (lanl/friendlyNets): biotin biosynthesis I
Organism: Allocoprococcus comes
10 reactions and 4 genes.
The model file names no subsystems; reactions are grouped by the subsystem or pathway that their identifiers have in BiGG, VMH, KEGG or MetaCyc, so a group may be only a fragment of its pathway.

1. biotin synthase (rxn17731_c0), EC 2.8.1.6
   Dethiobiotin + 2 S-Adenosyl-L-methionine + L-Cysteine -> L-Alanine + 2 L-Methionine + BIOT + 2 5'-Deoxyadenosine  (cytosol)
   Genes: QRT48649.1

2. rxn41452_c0, EC 2.1.1.197
   S-Adenosyl-L-methionine + Malonyl-acyl-carrierprotein- -> S-Adenosyl-homocysteine + Malonyl-acp-methyl-ester  (cytosol)

3. 3-oxo-glutaryl-[acp] methyl ester synthase (rxn47768_c0)
   Malonyl-acp-methyl-ester + Malonyl-acyl-carrierprotein- <-> CO2 + ACP + 3-Ketoglutaryl-ACP-methyl-ester  (cytosol)
   Genes: QRT49184.1

4. 3-oxo-glutaryl-[acp] methyl ester reductase (rxn21857_c0), EC 1.1.1.100
   3-Ketoglutaryl-ACP-methyl-ester + NADPH + H+ <-> 3-Hydroxyglutaryl-ACP-methyl-ester + NADP  (cytosol)
   Genes: QRT49183.1

5. RXN-11477 (rxn21858_c0), EC 4.2.1.59
   3-Hydroxyglutaryl-ACP-methyl-ester -> Enoylglutaryl-ACP-methyl-esters + H2O  (cytosol)
   Genes: QRT49186.1

6. RXN-11478 (rxn21859_c0), EC 1.3.1.10
   NADPH + H+ + Enoylglutaryl-ACP-methyl-esters -> Glutaryl-ACP-methyl-esters + NADP  (cytosol)

7. RXN-11479 (rxn21860_c0), EC 2.3.1.41
   Malonyl-acyl-carrierprotein- + Glutaryl-ACP-methyl-esters -> CO2 + ACP + 3-Ketopimeloyl-ACP-methyl-esters  (cytosol)

8. 3-oxo-pimeloyl-[acp] methyl ester reductase (rxn21861_c0), EC 1.1.1.100
   3-Ketopimeloyl-ACP-methyl-esters + NADPH + H+ <-> NADP + 3-hydroxypimeloyl-ACP-methyl-esters  (cytosol)
   Genes: QRT49183.1

9. RXN-11481 (rxn21862_c0), EC 4.2.1.59
   3-hydroxypimeloyl-ACP-methyl-esters -> Enoylpimeloyl-ACP-methyl-esters + H2O  (cytosol)
   Genes: QRT49186.1

10. RXN-11482 (rxn21863_c0), EC 1.3.1.10
   NADPH + H+ + Enoylpimeloyl-ACP-methyl-esters -> NADP + O-[S-(6-methoxycarbonylhexanoyl)pantetheine-4'-phosphoryl]-L-serine(1-) residue  (cytosol)